One subsystem of Synechocystis sp. PCC 6803 (krotlkpt/syn6803), a genome-scale metabolic model of Synechocystis sp. PCC 6803: 7 reactions and 6 genes.
The model file names no subsystems; reactions are grouped by the subsystem or pathway that their identifiers have in BiGG, VMH, KEGG or MetaCyc, so a group may be only a fragment of its pathway.

reaction | equation | compartment | EC | gene rule | PMID
PY0019 | 5,10-Methylenetetrahydrofolate_cyt + dUMP_cyt + NADPH_cyt + H+_cyt → NADP+_cyt + Tetrahydrofolate_cyt + dTMP_cyt | cytosol | 2.1.1.148 | sll1635 | -
PY0004 | L-Aspartate_cyt + Carbamoyl phosphate_cyt ⇌ N-Carbamoyl-L-aspartate_cyt + Orthophosphate_cyt | cytosol | 2.1.3.2 | slr1476 | -
Pyrimidine-nucleoside phosphorylase | Cytosine + Alpha-D-Ribose 1-phosphate ⇌ Cytidine_cyt + Orthophosphate_cyt | cytosol | 2.4.2.2 | slr1397 | -
PY0025 | Plastoquinone-9_cym [cytoplasmic membrane] + (S)-Dihydroorotate_cyt [cytosol] → Plastoquinol-9_cym [cytoplasmic membrane] + Orotate_cyt [cytosol] | several | 1.3.5.2 | slr1418 | -
PY0015 | H2O_cyt + dCTP_cyt → dUTP_cyt + NH3_cyt | cytosol | 3.5.4.13 | sll1258 | -
PY0013 | ATP_cyt + UTP_cyt + NH3_cyt → Orthophosphate_cyt + ADP_cyt + CTP_cyt | cytosol | 6.3.4.2 | sll1443 | -
PY0016 | H2O_cyt + CTP_cyt → UTP_cyt + NH3_cyt | cytosol | 3.5.4.13 | sll1258 | -

Subsystem: Pyrimidine metabolism